pyrimidine deoxyribonucleotides de novo biosynthesis II in an organism or community that the file does not name
Subsystem of Cecum.out.p_ctg.gfa.seq.fa.len.circular.fa.009 (ParkinsonLab/ChickenGIT_modeling), a genome-scale metabolic model of an organism or community that the file does not name. It holds 4 reactions and 2 genes.

1. Anaerobic Adenosine desoxribonucleotide-triphosphate reductase, EC 1.1.98.6
   H+ + ATP + Formate -> H2O + CO2 + dATP  (cytosol)
   Genes: Cecum_out_p_ctg_gfa_seq_fa_len_circular__508675_506558 or Cecum_out_p_ctg_gfa_seq_fa_len_circular__938844_940976

2. Anaerobic Cytosine desoxribonucleotide-triphosphate reductase, EC 1.1.98.6
   H+ + Formate + CTP -> H2O + CO2 + dCTP  (cytosol)
   Genes: Cecum_out_p_ctg_gfa_seq_fa_len_circular__508675_506558 or Cecum_out_p_ctg_gfa_seq_fa_len_circular__938844_940976

3. Anaerobic Guanine desoxribonucleotide-triphosphate reductase, EC 1.1.98.6
   H+ + Formate + GTP -> H2O + CO2 + dGTP  (cytosol)
   Genes: Cecum_out_p_ctg_gfa_seq_fa_len_circular__508675_506558 or Cecum_out_p_ctg_gfa_seq_fa_len_circular__938844_940976

4. Anaerobic Uridine desoxribonucleotide-triphosphate reductase, EC 1.1.98.6
   H+ + Formate + UTP -> H2O + CO2 + dUTP  (cytosol)
   Genes: Cecum_out_p_ctg_gfa_seq_fa_len_circular__508675_506558 or Cecum_out_p_ctg_gfa_seq_fa_len_circular__938844_940976

Genes: Cecum_out_p_ctg_gfa_seq_fa_len_circular__508675_506558, Cecum_out_p_ctg_gfa_seq_fa_len_circular__938844_940976